Fatty Acid Metabolism in Saccharomyces cerevisiae S288C
Subsystem of iMM904 (cselig/COBRApy_tools), a genome-scale metabolic model of Saccharomyces cerevisiae S288C. It holds 3 reactions and 3 genes.

- O Acetylcarnitine + CoA <=> Acetyl CoA + L Carnitine in the mitochondria. carnitine O aceyltransferase mitochondrial (EC 2.3.1.7), encoded by CAT2 [YML042W].
- Acetyl CoA + L Carnitine <=> O Acetylcarnitine + CoA in the peroxisome. carnitine O acetyltransferase reverse direction peroxisomal (EC 2.3.1.7), encoded by CAT2 [YML042W].
- Acetyl CoA + L Carnitine <=> O Acetylcarnitine + CoA in the cytosol. carnitine O acetyltransferase (EC 2.3.1.7), encoded by YAT1 [YAR035W] or YAT2 [YER024W].

Genes: CAT2, YAT1, YAT2